Cardiolipin Biosynthesis CL(11:0/11:0/15:0/20:0) (PW184238)

Organism: Homo sapiens
Category: Metabolic

Summary:
Cardiolipin (CL) is an important component of the inner mitochondrial membrane where it constitutes about 20% of the total lipid composition. It is essential for the optimal function of numerous enzymes that are involved in mitochondrial energy metabolism (Wikipedia). Cardiolipin biosynthesis occurs mainly in the mitochondria, but there also exists an alternative synthesis route for CDP-diacylglycerol that takes place in the endoplasmic reticulum. This second route may supplement this pathway. All membrane-localized enzymes are coloured dark green in the image. First, dihydroxyacetone phosphate (or glycerone phosphate) from glycolysis is used by the cytosolic enzyme glycerol-3-phosphate dehydrogenase [NAD(+)] to synthesize sn-glycerol 3-phosphate. Second, the mitochondrial outer membrane enzyme glycerol-3-phosphate acyltransferase esterifies an acyl-group to the sn-1 position of sn-glycerol 3-phosphate to form 1-acyl-sn-glycerol 3-phosphate (lysophosphatidic acid or LPA). Third, the enzyme 1-acyl-sn-glycerol-3-phosphate acyltransferase converts LPA into phosphatidic acid (PA or 1,2-diacyl-sn-glycerol 3-phosphate) by esterifying an acyl-group to the sn-2 position of the glycerol backbone. PA is then transferred to the inner mitochondrial membrane to continue cardiolipin synthesis. Fourth, magnesium-dependent phosphatidate cytidylyltransferase catalyzes the conversion of PA into CDP-diacylglycerol. Fifth, CDP-diacylglycerol--glycerol-3-phosphate 3-phosphatidyltransferase synthesizes phosphatidylglycerophosphate (PGP). Sixth, phosphatidylglycerophosphatase and protein-tyrosine phosphatase dephosphorylates PGP to form phosphatidylglycerol (PG). Last, cardiolipin synthase catalyzes the synthesis of cardiolipin by transferring a phosphatidyl group from a second CDP-diacylglycerol to PG. It requires a divalent metal cation cofactor.

Reactions among these elements:
1. Dihydroxyacetone phosphate + NADH => Glycerol 3-phosphate + NAD; catalyst: Glycerol-3-phosphate dehydrogenase [NAD(+)], cytoplasmic (GPD1)

Proteins:
Glycerol-3-phosphate dehydrogenase [NAD(+)], cytoplasmic (GPD1, P21695); 1-Acyl-sn-glycerol-3-phosphate acyltransferase epsilon (AGPAT5, Q9NUQ2); Phosphatidate cytidylyltransferase 2 (CDS2, O95674); CDP-diacylglycerol--glycerol-3-phosphate 3-phosphatidyltransferase, mitochondrial (PGS1, Q32NB8); Phosphatidylglycerophosphatase and protein-tyrosine phosphatase 1 (PTPMT1, Q8WUK0); Cardiolipin synthase (CRLS1, Q9UJA2); Glycerol-3-phosphate acyltransferase

Genes in the diagram:
GPAM

Metabolites:
CDP-DG(15:0/20:0); Coenzyme A; Cytidine monophosphate; Cytidine triphosphate; Dihydroxyacetone phosphate; Glycerol 3-phosphate; Hydrogen Ion; NAD; NADH; PG(16:0/16:0); Phosphate; Pyrophosphate; Undecanoyl-CoA; Water

References:
PMID 16678169, PMID 21173190, PMID 22409430, PMID 18238778, PMID 16460752